Pentose phosphate pathway in Eubacterium rectale ERR1022318
Subsystem of AGORA2 Eubacterium rectale ERR1022318, a genome-scale metabolic model of Eubacterium rectale ERR1022318, version 2.01. It holds 14 reactions and 16 genes.

- alpha-D-Ribose 1-phosphate <-> alpha-D-Ribose 5-phosphate in the cytosol. Phosphopentomutase (EC 5.4.2.-, 5.4.2.2, 5.4.2.7), encoded by ERR1022318.contigs.RAST.CDS.1391.
- ATP + alpha-D-Ribose 5-phosphate <-> AMP + H+ + 5-Phospho-alpha-D-ribose 1-diphosphate in the cytosol. Phosphoribosylpyrophosphate Synthetase (EC 2.7.6.1), encoded by ERR1022318.contigs.RAST.CDS.2026.
- alpha-D-Ribose 5-phosphate <-> D-ribulose 5-phosphate(2-) in the cytosol. Ribose-5-Phosphate Isomerase (EC 5.3.1.6), encoded by ERR1022318.contigs.RAST.CDS.2445.
- D-ribulose 5-phosphate(2-) <-> D-xylulose 5-phosphate(2-) in the cytosol. Ribulose 5-Phosphate 3-Epimerase (EC 5.1.3.1), encoded by ERR1022318.contigs.RAST.CDS.2657.
- alpha-D-Ribose 5-phosphate + D-xylulose 5-phosphate(2-) <-> Glyceraldehyde 3-phosphate + Sedoheptulose 7-phosphate in the cytosol. Transketolase (EC 2.2.1.1), encoded by (ERR1022318.contigs.RAST.CDS.620 or ERR1022318.contigs.RAST.CDS.326) or (ERR1022318.contigs.RAST.CDS.621 or ERR1022318.contigs.RAST.CDS.327).
- 2-deoxy-D-ribose 5-phosphate(2-) <-> Acetaldehyde + Glyceraldehyde 3-phosphate in the cytosol. 2-Deoxy-D-ribose-5-phosphate acetaldehyde-lyase (EC 4.1.2.4), encoded by ERR1022318.contigs.RAST.CDS.1388.
- Glyceraldehyde 3-phosphate + Sedoheptulose 7-phosphate <-> D-Erythrose 4-phosphate + D-Fructose 6-phosphate in the cytosol. Transaldolase (EC 2.2.1.2), encoded by ERR1022318.contigs.RAST.CDS.328.
- Sedoheptulose 1,7-bisphosphate <-> Dihydroxyacetone phosphate + D-Erythrose 4-phosphate in the cytosol. Sedoheptulose 1,7-bisphosphate D-glyceraldehyde-3-phosphate-lyase (EC 4.1.2.13), encoded by ERR1022318.contigs.RAST.CDS.2220.
- D-Erythrose 4-phosphate + D-xylulose 5-phosphate(2-) <-> D-Fructose 6-phosphate + Glyceraldehyde 3-phosphate in the cytosol. Transketolase (EC 2.2.1.1), encoded by (ERR1022318.contigs.RAST.CDS.620 or ERR1022318.contigs.RAST.CDS.326) or (ERR1022318.contigs.RAST.CDS.327 or ERR1022318.contigs.RAST.CDS.621).
- ATP + Sedoheptulose 7-phosphate -> ADP + H+ + Sedoheptulose 1,7-bisphosphate in the cytosol. ATPSedoheptulose 7-phosphate 1-phosphotransferase (EC 2.7.1.11), encoded by ERR1022318.contigs.RAST.CDS.625 or ERR1022318.contigs.RAST.CDS.2702 or ERR1022318.contigs.RAST.CDS.2671.
- ATP + D-ribulose -> ADP + H+ + D-ribulose 5-phosphate(2-) in the cytosol. D-Ribulokinase (EC 2.7.1.47), encoded by ERR1022318.contigs.RAST.CDS.2191.
- ATP + L-Ribulose -> ADP + H+ + L-Ribulose 5-phosphate in the cytosol. L-ribulokinase (L-ribulose) (EC 2.7.1.16), encoded by ERR1022318.contigs.RAST.CDS.2191.
- ATP + D-xylulose -> ADP + H+ + D-xylulose 5-phosphate(2-) in the cytosol. Xylulokinase (EC 2.7.1.17), encoded by ERR1022318.contigs.RAST.CDS.1893.
- 2-Deoxy-D-ribose 1-phosphate <-> 2-deoxy-D-ribose 5-phosphate(2-) in the cytosol. 2-Deoxy-D-Ribose 1-Phosphate 1, 5-Phosphomutase Ec:5.4.2.7, encoded by ERR1022318.contigs.RAST.CDS.1391.

Genes: ERR1022318.contigs.RAST.CDS.1388, ERR1022318.contigs.RAST.CDS.2220, ERR1022318.contigs.RAST.CDS.625, ERR1022318.contigs.RAST.CDS.2702, ERR1022318.contigs.RAST.CDS.2671, ERR1022318.contigs.RAST.CDS.1391, ERR1022318.contigs.RAST.CDS.2026, ERR1022318.contigs.RAST.CDS.2191, ERR1022318.contigs.RAST.CDS.2657, ERR1022318.contigs.RAST.CDS.2445, ERR1022318.contigs.RAST.CDS.328, ERR1022318.contigs.RAST.CDS.620, ERR1022318.contigs.RAST.CDS.326, ERR1022318.contigs.RAST.CDS.621, ERR1022318.contigs.RAST.CDS.327, ERR1022318.contigs.RAST.CDS.1893